One subsystem of SRR9220462.asm1 (Gibbons-Lab/2021_microbiome_course_data), a genome-scale metabolic model of an organism or community that the file does not name: 5 reactions and 3 genes.
The model file names no subsystems; reactions are grouped by the subsystem or pathway that their identifiers have in BiGG, VMH, KEGG or MetaCyc, so a group may be only a fragment of its pathway.

- L-Malate + NAD+ → CO2 + NADH + Pyruvate in the cytosol. Malic enzyme (NAD) (EC 1.1.1.38, 1.1.1.39), encoded by k141_223_8.
- L-Malate + NADP+ → CO2 + NADPH + Pyruvate in the cytosol. Malic enzyme (NADP) (EC 1.1.1.40), encoded by k141_223_8.
- H2O + Diphosphate → H+ + 2 Phosphate in the cytosol. Inorganic diphosphatase (EC 3.6.1.1), encoded by k141_239_32.
- H2O + Inorganic triphosphate → H+ + Phosphate + Diphosphate in the cytosol. Inorganic triphosphatase (EC 3.6.1.25), encoded by k141_239_32.
- ATP + Oxaloacetate → ADP + CO2 + Phosphoenolpyruvate in the cytosol. Phosphoenolpyruvate carboxykinase (EC 4.1.1.49), encoded by k141_323_172.

Subsystem: Anaplerotic Reactions